One subsystem of iSB1139_COBRA (jccvila/Estrelaetal2021_FunctionalAttractors), a genome-scale metabolic model of an organism or community that the file does not name: 6 reactions and 7 genes.

reaction | equation | compartment | EC | gene rule | PMID
ThiC; thiamine biosynthesis protein | 5-aminoimidazole ribonucleotide + H2O + NAD+ → 2 formate + H+ + hydroxymethylpyrimidine phosphate + NADH | cytoplasm | - | 1_PFLU0492 | -
phosphohydroxymethylpyrimidine kinase | ATP + hydroxymethylpyrimidine phosphate → 4-amino-5-hydroxymethyl-2-methylpyrimidine-pyrophosphate + ADP | cytoplasm | 2.7.4.7 | 1_PFLU5399 | -
ThiE; thiamine biosynthesis-related protein | 4-amino-5-hydroxymethyl-2-methylpyrimidine-pyrophosphate + 4-methyl-5-(beta-hydroxyethyl)thiazole phosphate → diphosphate + thiamine-phosphate | cytoplasm | 2.5.1.3 | 1_PFLU5400 | -
thiamine-monophosphate kinase | ATP + thiamine-phosphate ⇌ ADP + thiamine diphosphate | cytoplasm | 2.7.4.16 | 1_PFLU5468 | -
Thiazole synthase | 1-deoxy-D-xylulose 5-phosphate + a ThiS persulfide + a ThiS-ThiF acyl-disulfide + L-tyrosine ⇌ 4-hydroxybenzyl alcohol + 4-methyl-5-(beta-hydroxyethyl)thiazole phosphate + a ThiF protein + a ThiS sulfur-carrier protein | cytoplasm | - | 1_PFLU5773 and 1_PFLU0349 and 1_PFLU5774 | -
hydroxymethylpyrimidine kinase | ATP + hydroxymethylpyrimidine → ADP + hydroxymethylpyrimidine phosphate | cytoplasm | 2.7.1.49 | 1_PFLU5399 | -

Subsystem: Thiamine Metabolism